Pinene, camphor and geraniol degradation - Bacillus thuringiensis BMB171
KEGG pathway btb00907
Organism: Bacillus thuringiensis BMB171 (Prokaryotes > Bacteria > Bacilli > Bacillus)
Genes are placed on KEGG's reference pathway by orthology. The organism may not use every step.
Class: Metabolism > Metabolism of terpenoids and polyketides

Reactions:
* 3-Hydroxy-3-(4-methylpent-3-en-1-yl)glutaryl-CoA => 7-Methyl-3-oxo-6-octenoyl-CoA. 3-Hydroxy-3-(4-methylpent-3-en-1-yl)glutaryl-CoA <=> 7-Methyl-3-oxo-6-octenoyl-CoA + Acetate (R08090, EC 4.1.3.4). Catalysed by hydroxymethylglutaryl-CoA lyase: mvaB (BMB171_C2245).
* 7-Methyl-3-oxo-6-octenoyl-CoA => 5-Methylhex-4-enoyl-CoA. 7-Methyl-3-oxo-6-octenoyl-CoA + CoA <=> 5-Methylhex-4-enoyl-CoA + Acetyl-CoA (R08091, EC 2.3.1.16). Catalysed by acetyl-CoA acyltransferase: BMB171_C4612.
* 5-Methyl-3-oxo-4-hexenoyl-CoA => 3-Methylcrotonyl-CoA. 5-Methyl-3-oxo-4-hexenoyl-CoA + CoA <=> 3-Methylcrotonyl-CoA + Acetyl-CoA (R08095, EC 2.3.1.16). Catalysed by acetyl-CoA acyltransferase: BMB171_C4612.
